akk_GCF_000020225.1 (Zhangjyfree/fast-mic-manuscript): L-threonine degradation I
Organism: an organism or community that the file does not name
4 reactions and 2 genes.

1. L-serine ammonia-lyase (rxn00165_c0), EC 4.3.1.19
   L-Serine => Pyruvate + NH3  (cytosol)

2. L-threonine ammonia-lyase (2-oxobutanoate-forming) (rxn00737_c0), EC 4.3.1.19
   L-Threonine => NH3 + 2-Oxobutyrate  (cytosol)
   Genes: NC_010655_1_590

3. propanoyl-CoA:formate C-propanoyltransferase (rxn04794_c0), EC 2.3.1.-, 2.3.1.54
   CoA + 2-Oxobutyrate => Formate + Propionyl-CoA  (cytosol)
   Genes: NC_010655_1_1546

4. 2-iminopropanoate deaminase (rxn44493_c0), EC 3.5.99.10
   H2O + 2-iminiopropanoate => Pyruvate + NH3  (cytosol)